1262870.0 (lanl/friendlyNets): genome-scale metabolic model of Dialister sp. CAG:486
File 1262870.0.xml in the GitHub repository lanl/friendlyNets.

The model has 905 reactions, 905 metabolites and 548 genes. Metabolites by compartment: cytosol 828, extracellular space 77.
The model file names no subsystems; reactions are grouped by the subsystem or pathway that their identifiers have in BiGG, VMH, KEGG or MetaCyc, so a group may be only a fragment of its pathway.

Subsystems (reactions, genes):
- Reactions with no subsystem: 172, 150
- Transport: 87, 80
- Exchange and demand reactions: 80, 0
- Purine metabolism: 53, 32
- Pyrimidine metabolism: 46, 26
- Porphyrin and chlorophyll metabolism: 36, 32
- Fatty acid biosynthesis: 29, 10
- Lipopolysaccharide biosynthesis: 19, 17
- Cysteine and methionine metabolism: 18, 14
- Arginine and proline metabolism: 16, 12
- Glycine, serine and threonine metabolism: 16, 17
- Phenylalanine, tyrosine and tryptophan biosynthesis: 16, 16
- Folate biosynthesis: 13, 9
- Nicotinate and nicotinamide metabolism: 13, 10
- Lysine biosynthesis: 13, 7
- Alanine, aspartate and glutamate metabolism: 13, 17
- Fatty acid elongation: 12, 2
- Histidine metabolism: 11, 9
- Terpenoid backbone biosynthesis: 11, 5
- Ubiquinone and other terpenoid-quinone biosynthesis: 11, 4
- Riboflavin metabolism: 10, 5
- One carbon pool by folate: 10, 8
- Glycolysis / Gluconeogenesis: 10, 12
- Pantothenate and CoA biosynthesis: 9, 4
- Thiamine metabolism: 9, 5
- Fatty Acid Degradation: 9, 3
- Valine, leucine and isoleucine biosynthesis: 7, 6
- Amino sugar and nucleotide sugar metabolism: 7, 6
- Pentose phosphate pathway: 7, 8
- Biotin metabolism: 7, 5
- Peptidoglycan biosynthesis: 6, 4
- Valine, leucine and isoleucine degradation: 6, 7
- Pyruvate metabolism: 6, 9
- Vitamin B6 metabolism: 6, 5
- biotin biosynthesis I: 6, 5
- Streptomycin biosynthesis: 4, 7
- Methane metabolism: 4, 3
- Citrate cycle (TCA cycle): 4, 9
- Carbon fixation in photosynthetic organisms: 4, 4
- Galactose metabolism: 4, 4
- superpathway of chorismate metabolism: 4, 1
- Nitrogen metabolism: 4, 3
- Glycerolipid metabolism: 3, 3
- Propanoate metabolism: 3, 4
- Glyoxylate and dicarboxylate metabolism: 3, 3
- Butanoate metabolism: 3, 4
- Fructose and mannose metabolism: 3, 2
- D-Glutamine and D-glutamate metabolism: 3, 4
- 6-hydroxymethyl-dihydropterin diphosphate biosynthesis II (Methanocaldococcus): 3, 0
- ubiquinol-8 biosynthesis (eukaryotic): 3, 0
- superpathway of branched chain amino acid biosynthesis: 3, 0
- Pentose and glucuronate interconversions: 2, 2
- Phenylalanine metabolism: 2, 5
- Lipid A-core biosynthesis (E. coli K-12): 2, 1
- Glycerophospholipid metabolism: 2, 1
- adenosylcobalamin biosynthesis II (aerobic): 2, 1
- D-Alanine metabolism: 2, 2
- long-chain fatty acid activation: 2, 2
- beta-Alanine metabolism: 2, 2
- Tryptophan metabolism: 2, 1
- Sulfur metabolism: 2, 0
- superpathway of fatty acid biosynthesis II (plant): 2, 0
- L-methionine biosynthesis I: 2, 0
- sulfide oxidation III (persulfide dioxygenase): 2, 0
- superpathway of (Kdo)2-lipid A biosynthesis: 1, 1
- (aminomethyl)phosphonate degradation: 1, 1
- poly(ribitol phosphate) wall teichoic acid biosynthesis I (B. subtilis): 1, 1
- L-lysine biosynthesis I: 1, 1
- Aminobenzoate degradation: 1, 1
- Aminoacyl-tRNA biosynthesis: 1, 1
- rubber biosynthesis: 1, 1
- Glutathione metabolism: 1, 3
- ATP biosynthesis: 1, 8
- Tyrosine metabolism: 1, 1
- enterobacterial common antigen biosynthesis: 1, 1
- Benzoate degradation: 1, 1
- Styrene degradation: 1, 1
- 9-decynoate biosynthesis: 1, 1
- sedoheptulose bisphosphate bypass: 1, 1
- thiamine diphosphate biosynthesis I (E. coli): 1, 1
- biotin biosynthesis II: 1, 1
- S-methyl-5'-thioadenosine degradation III: 1, 1
- methylerythritol phosphate pathway I: 1, 1
- Lysine degradation: 1, 0
- L-lysine degradation VII: 1, 0
- fatty acid elongation -- saturated: 1, 0
- L-cysteine degradation II: 1, 0
- sulfur oxidation II (Fe+3-dependent): 1, 0

Biomass reaction biomass: 0.00280616 Heme + 0.00280616 Siroheme + 0.0311453 Phosphatidylglycerol dioctadecanoyl + 0.00280616 Sulfate + 0.00280616 Mn2+ + 0.0250106 core oligosaccharide lipid A + 0.00280616 2-Demethylmenaquinone 8 + 0.00280616 Ca2+ + 0.0311453 Stearoylcardiolipin (B. subtilis) + 0.00280616 Calomide + 0.00280616 Tetrahydrofolate + 0.00280616 Ubiquinone-8 + 0.00280616 Fe2+ + 0.0250106 Peptidoglycan polymer (n subunits) + 0.00280616 Menaquinone 8 + 0.00280616 Riboflavin + 0.00280616 NAD + 40.1102 ATP + 0.219088 L-Glutamate + 0.0908319 UTP + 0.00280616 FMN + 0.00280616 Spermidine + 0.00280616 CoA + 0.0311453 phosphatidylethanolamine dioctadecanoyl + 0.427934 L-Alanine + DNA replication + 0.00280616 Zn2+ + 0.211073 L-Threonine + 0.00280616 10-Formyltetrahydrofolate + 0.00280616 Pyridoxal phosphate + 0.00280616 BIOT + 0.00280616 ACP + 0.246697 L-Arginine + 0.00280616 S-Adenosyl-L-methionine + 0.0157642 TTP + Protein biosynthesis + 0.135407 GTP + 0.375389 L-Leucine + 0.00280616 GSH + 0.00280616 Co2+ + 0.00280616 Cu2+ + 0.200831 L-Aspartate + 0.184355 L-Proline + 0.0841036 CTP + 0.241799 L-Isoleucine + 0.219088 L-Glutamine + 0.00280616 NADP + 0.00280616 5-Methyltetrahydrofolate + 0.50987 Glycine + 0.154519 L-Phenylalanine + RNA transcription + 0.00280616 Putrescine + 0.0162769 dCTP + 0.200831 L-Asparagine + 0.127801 L-Methionine + 0.00280616 UDP-N-acetylglucosamine + 0.0157642 dATP + 0.00280616 Cl- + 0.352233 L-Valine + 0.0250106 Bactoprenyl diphosphate + 0.120677 L-Tyrosine + 0.0472019 L-Tryptophan + 0.0162769 dGTP + 0.00280616 fe3 + 0.0761465 L-Cysteine + 0.00280616 TPP + 0.0792636 L-Histidine + 35.5403 H2O + 0.00280616 FAD + 0.179456 L-Serine + 0.00280616 K+ + 0.285438 L-Lysine + 0.00280616 Mg => 0.00280616 apo-ACP + Biomass + 40 ADP + 40 H+ + 0.4846 PPi + 39.9972 Phosphate + 0.00280616 Dimethylbenzimidazole + 0.0250106 Peptidoglycan polymer (n-1 subunits) + 0.00280616 Cobinamide